lane122s000601_bin.10.s (franciscozorrilla/soil_auxo): Glyoxylate and dicarboxylate metabolism
Organism: an organism or community that the file does not name
3 reactions and 2 genes.
The model file names no subsystems; reactions are grouped by the subsystem or pathway that their identifiers have in BiGG, VMH, KEGG or MetaCyc, so a group may be only a fragment of its pathway.

- Glyoxylate + H2O + NAD+ → 2 H+ + NADH + Oxalate in the cytosol. Glyoxylate oxidase, encoded by NODE_162_length_9241_cov_2_987560_11.
- Glycine + H2O + O2 → Glyoxylate + Hydrogen peroxide + Ammonium in the cytosol. Glycine oxidase (EC 1.4.3.19, 1.4.3.3), encoded by NODE_64_length_18204_cov_2_173443_9.
- Glyoxylate + L-Serine ⇌ Glycine + Hydroxypyruvate in the cytosol. Serine-glyoxilate aminotransferase (EC 2.6.1.45), no gene assigned.